Pyruvate metabolism in Filifactor alocis (strain ATCC 35896 / D40 B5)
Subsystem of Path2Models BMID000000140685, a genome-scale metabolic model of Filifactor alocis (strain ATCC 35896 / D40 B5). It holds 30 reactions and 31 genes.
The model assigns no subsystems; reactions are grouped by the KEGG pathway of their KEGG reaction, so a group may be only a fragment of its pathway. Arrows are two-way because the pipeline did not curate directions.

1. Acetyl-CoA:acetyl-CoA C-acetyltransferase, EC 2.3.1.16, 2.3.1.9
   CoA + acetoacetyl-CoA(4-) ⇌ 2 acetyl-CoA(4-)  (intracellular)
   Genes: HMPREF0389_RS06035

2. acetyl-CoA:phosphate acetyltransferase, EC 2.3.1.8
   CoA + acetyl phosphate(2-) ⇌ acetyl-CoA(4-) + phosphate  (intracellular)
   Genes: pta or MetaCyc_GHHW_1389_MONOMER

3. Acetyl-CoA:carbon-dioxide ligase (ADP-forming), EC 6.4.1.2
   H(+) + malonyl-CoA(5-) + ADP + phosphate ⇌ acetyl-CoA(4-) + ATP + bicarbonate  (intracellular)
   Genes: HMPREF0389_RS06985 or accD or accC or accB

4. Pyruvate:carbon-dioxide ligase (ADP-forming), EC 6.4.1.1
   pyruvate + ATP + bicarbonate ⇌ H(+) + oxaloacetate + ADP + phosphate  (intracellular)
   Genes: HMPREF0389_RS00790 or HMPREF0389_RS04340 or HMPREF0389_RS03315 or MetaCyc_GHHW_156_MONOMER

5. ATP:oxaloacetate carboxy-lyase (transphosphorylating;phosphoenolpyruvate-forming), EC 4.1.1.49
   CO(2) + ADP + phosphoenolpyruvate ⇌ ATP + oxaloacetate  (intracellular)
   Genes: HMPREF0389_RS04630 or MetaCyc_GHHW_912_MONOMER

6. oxaloacetate carboxy-lyase (pyruvate-forming), EC 1.1.1.38, 1.1.1.40, 4.1.1.-, 4.1.1.3
   H(+) + oxaloacetate ⇌ CO(2) + pyruvate  (intracellular)
   Genes: HMPREF0389_RS04340 or HMPREF0389_RS03315 or HMPREF0389_RS00790 or MetaCyc_GHHW_658_MONOMER or MetaCyc_GHHW_853_MONOMER

7. pyruvate:ferredoxin 2-oxidoreductase (CoA-acetylating), EC 1.2.7.-, 1.2.7.1
   H(+) + CO(2) + reduced ferredoxin + acetyl-CoA(4-) ⇌ CoA + oxidized ferredoxin + pyruvate  (intracellular)
   Genes: HMPREF0389_RS05310 or nifJ

8. ATP:pyruvate 2-O-phosphotransferase, EC 2.7.1.40
   pyruvate + ATP ⇌ H(+) + ADP + phosphoenolpyruvate  (intracellular)
   Genes: pyk or HMPREF0389_RS03165 or HMPREF0389_RS03145 or MetaCyc_GHHW_243_MONOMER

9. ATP:pyruvate,phosphate phosphotransferase, EC 2.7.9.1
   pyruvate + ATP + phosphate ⇌ H(+) + diphosphate(3-) + AMP + phosphoenolpyruvate  (intracellular)
   Genes: ppdK or MetaCyc_GHHW_1133_MONOMER

10. ATP:pyruvate,water phosphotransferase, EC 2.7.9.2
   H2O + pyruvate + ATP ⇌ 2 H(+) + AMP + phosphoenolpyruvate + phosphate  (intracellular)
   Genes: HMPREF0389_RS03165 or HMPREF0389_RS03145 or pyk or MetaCyc_GHHW_624_MONOMER or MetaCyc_GHHW_628_MONOMER

11. NTP:pyruvate O2-phosphotransferase, EC 2.7.1.40
   pyruvate + ribonucleoside triphosphate ⇌ ribonucleoside diphosphate + phosphoenolpyruvate  (intracellular)
   Genes: pyk or HMPREF0389_RS03165 or HMPREF0389_RS03145

12. phosphate:oxaloacetate carboxy-lyase (adding phosphate;phosphoenolpyruvate-forming), EC 4.1.1.31
   H(+) + oxaloacetate + phosphate ⇌ CO(2) + H2O + phosphoenolpyruvate  (intracellular)
   Genes: HMPREF0389_RS04630

13. GTP:oxaloacetate carboxy-lyase (adding GTP;phosphoenolpyruvate-forming), EC 4.1.1.32
   H(+) + oxaloacetate + GTP ⇌ CO(2) + GDP(2-) + phosphoenolpyruvate  (intracellular)
   Genes: HMPREF0389_RS04630

14. ITP:oxaloacetate carboxy-lyase (adding ITP; phosphoenolpyruvate-forming), EC 4.1.1.32, 4.1.1.49
   H(+) + CO(2) + phosphoenolpyruvate + IDP ⇌ ITP(3-) + oxaloacetate  (intracellular)
   Genes: HMPREF0389_RS04630

15. (S)-malate:NADP+ oxidoreductase, EC 1.1.1.299, 1.1.1.82
   H(+) + oxaloacetate + NADPH ⇌ NADP(+) + (S)-malate  (intracellular)
   Genes: MetaCyc_GHHW_1396_MONOMER

16. (S)-malate:NAD+ oxidoreductase (decarboxylating), EC 1.1.1.38, 1.1.1.39, 1.1.1.40, 4.1.1.3
   NAD(+) + (S)-malate ⇌ NADH(2-) + CO(2) + pyruvate  (intracellular)
   Genes: MetaCyc_GHHW_1396_MONOMER

17. pyruvate:thiamin diphosphate acetaldehydetransferase (decarboxylating), EC 1.2.4.1, 2.2.1.6, 4.1.1.1
   H(+) + H(+) + pyruvate + Thiamine diphosphate ⇌ CO(2) + 2-Hydroxyethyl-ThPP  (intracellular)
   Genes: HMPREF0389_RS05310

18. R03270, EC 1.2.4.1
   H(+) + [Dihydrolipoyllysine-residue acetyltransferase] S-acetyldihydrolipoyllysine + Thiamine diphosphate ⇌ 2-Hydroxyethyl-ThPP + Enzyme N6-(lipoyl)lysine  (intracellular)
   Genes: HMPREF0389_RS05310

19. enzyme N6-(dihydrolipoyl)lysine:NAD+ oxidoreductase, EC 1.8.1.4
   H(+) + NADH(2-) + Enzyme N6-(lipoyl)lysine ⇌ dihydrolipoylprotein + NAD(+)  (intracellular)
   Genes: HMPREF0389_RS05310

20. acetyl-CoA:enzyme N6-(dihydrolipoyl)lysine S-acetyltransferase, EC 2.3.1.12
   dihydrolipoylprotein + acetyl-CoA(4-) ⇌ CoA + [Dihydrolipoyllysine-residue acetyltransferase] S-acetyldihydrolipoyllysine  (intracellular)
   Genes: HMPREF0389_RS05310

21. (R)-Lactate:NAD+ oxidoreductase, EC 1.1.1.28
   H(+) + NADH(2-) + pyruvate ⇌ (R)-lactate + NAD(+)  (intracellular)
   Genes: MetaCyc_GHHW_1397_MONOMER

22. (S)-Lactate:NAD+ oxidoreductase, EC 1.1.1.27
   H(+) + NADH(2-) + pyruvate ⇌ (S)-lactate + NAD(+)  (intracellular)
   Genes: MetaCyc_GHHW_1396_MONOMER

23. Acetaldehyde:NAD+ oxidoreductase, EC 1.17.1.4, 1.2.1.18, 1.2.1.19, 1.2.1.21, 1.2.1.22, 1.2.1.24, 1.2.1.28, 1.2.1.3, 1.2.1.31, 1.2.1.32, 1.2.1.36, 1.2.1.39, 1.2.1.41, 1.2.1.46, 1.2.1.47, 1.2.1.48, 1.2.1.5, 1.2.1.69, 1.2.1.8, 1.5.1.12
   H2O + acetaldehyde + NAD(+) ⇌ 2 H(+) + NADH(2-) + acetate  (intracellular)
   Genes: MetaCyc_GHHW_1470_MONOMER

24. ATP:acetate phosphotransferase, EC 2.7.2.1, 2.7.2.15
   acetyl phosphate(2-) + ADP ⇌ acetate + ATP  (intracellular)
   Genes: HMPREF0389_RS03230 or HMPREF0389_RS05050 or MetaCyc_GHHW_641_MONOMER

25. diphosphate:acetate phosphotransferase, EC 2.7.2.12
   acetyl phosphate(2-) + phosphate ⇌ diphosphate(3-) + acetate  (intracellular)
   Genes: HMPREF0389_RS03230 or HMPREF0389_RS05050

26. acetaldehyde:NAD+ oxidoreductase (CoA-acetylating), EC 1.2.1.10
   H(+) + NADH(2-) + acetyl-CoA(4-) ⇌ CoA + acetaldehyde + NAD(+)  (intracellular)
   Genes: MetaCyc_GHHW_1470_MONOMER

27. (S)-malate:NAD+ oxidoreductase, EC 1.1.1.299, 1.1.1.37, 1.1.1.38
   H(+) + NADH(2-) + oxaloacetate ⇌ NAD(+) + (S)-malate  (intracellular)

28. (S)-Malate:NADP+ oxidoreductase(oxaloacetate-decarboxylating), EC 1.1.1.38, 1.1.1.39, 1.1.1.40, 4.1.1.3
   CO(2) + pyruvate + NADPH ⇌ NADP(+) + (S)-malate  (intracellular)
   Genes: MetaCyc_GHHW_1396_MONOMER

29. (S)-malate hydro-lyase (fumarate-forming), EC 4.2.1.2
   H2O + fumarate(2-) ⇌ (S)-malate  (intracellular)

30. Acetyl-CoA:formate C-acetyltransferase, EC 1.97.1.4, 2.3.1.54
   CoA + pyruvate ⇌ acetyl-CoA(4-) + formate  (intracellular)
   Genes: HMPREF0389_RS05310

Genes: pyk, HMPREF0389_RS03165, HMPREF0389_RS03145, MetaCyc_GHHW_243_MONOMER, HMPREF0389_RS05310, HMPREF0389_RS04630, MetaCyc_GHHW_912_MONOMER, HMPREF0389_RS00790, HMPREF0389_RS04340, HMPREF0389_RS03315, MetaCyc_GHHW_156_MONOMER, HMPREF0389_RS06035, pta, MetaCyc_GHHW_1389_MONOMER, HMPREF0389_RS03230, HMPREF0389_RS05050, MetaCyc_GHHW_641_MONOMER, ppdK, MetaCyc_GHHW_1133_MONOMER, MetaCyc_GHHW_624_MONOMER, MetaCyc_GHHW_628_MONOMER, MetaCyc_GHHW_658_MONOMER, MetaCyc_GHHW_853_MONOMER, HMPREF0389_RS06985, accD, accC, accB, nifJ, MetaCyc_GHHW_1397_MONOMER, MetaCyc_GHHW_1396_MONOMER, MetaCyc_GHHW_1470_MONOMER